# O-Antigen nucleotide sugar biosynthesis - Arthrobacter sp. PGP41
KEGG pathway arth00541
Organism: Arthrobacter sp. PGP41 (Prokaryotes > Bacteria > Actinomycetota > Arthrobacter)
Derived from the reference map by orthology, which does not show that the pathway is active here.
Class: Metabolism > Glycan biosynthesis and metabolism

## dTDP-L-Rha biosynthesis, Glc-1P => dTDP-L-Rha (module M00793, complete in this genome)
1. D-Glucose 1-phosphate => dTDP-glucose. dTTP + D-Glucose 1-phosphate <=> Diphosphate + dTDP-glucose (R02328, EC 2.7.7.24). Catalysed by glucose-1-phosphate thymidylyltransferase: rfbA (C3B78_12960).
2. dTDP-glucose => dTDP-4-oxo-6-deoxy-D-glucose. dTDP-glucose <=> dTDP-4-oxo-6-deoxy-D-glucose + H2O (R06513, EC 4.2.1.46). Catalysed by dTDP-glucose 4,6-dehydratase: rfbB (C3B78_12930).
3. dTDP-4-oxo-6-deoxy-D-glucose <=> dTDP-4-dehydro-beta-L-rhamnose (R06514, EC 5.1.3.13). Catalysed by dTDP-4-dehydrorhamnose 3,5-epimerase/reductase: C3B78_12925.
4. dTDP-4-dehydro-beta-L-rhamnose => dTDP-L-rhamnose. dTDP-L-rhamnose + NADP+ <=> dTDP-4-dehydro-beta-L-rhamnose + NADPH + H+ (R02777, EC 1.1.1.133). Catalysed by dTDP-4-dehydrorhamnose 3,5-epimerase/reductase: C3B78_12925.

## ADP-LDmanHep biosynthesis, sedoheptulose-7P => ADP-LDmanHep (module M00064, partly present)
1. Sedoheptulose 7-phosphate <=> D-glycero-beta-D-manno-Heptose 7-phosphate (R05645, EC 5.3.1.28). Catalysed by D-sedoheptulose 7-phosphate isomerase: C3B78_02150.
2. D-glycero-beta-D-manno-Heptose 7-phosphate => D-glycero-beta-D-manno-Heptose 1,7-bisphosphate. ATP + D-glycero-beta-D-manno-Heptose 7-phosphate <=> ADP + D-glycero-beta-D-manno-Heptose 1,7-bisphosphate (R05646, EC 2.7.1.167). Catalysed by D-beta-D-heptose 7-phosphate kinase / D-beta-D-heptose 1-phosphate adenosyltransferase: C3B78_02155, rfaE2 (C3B78_02170).
3. D-glycero-beta-D-manno-Heptose 1,7-bisphosphate => D-glycero-beta-D-manno-Heptose 1-phosphate. D-glycero-beta-D-manno-Heptose 1,7-bisphosphate + H2O <=> D-glycero-beta-D-manno-Heptose 1-phosphate + Orthophosphate (R05647, EC 3.1.3.82). Catalysed by D-glycero-D-manno-heptose 1,7-bisphosphate phosphatase: C3B78_02130.
4. D-glycero-beta-D-manno-Heptose 1-phosphate => ADP-D-glycero-beta-D-manno-heptose. ATP + D-glycero-beta-D-manno-Heptose 1-phosphate <=> Diphosphate + ADP-D-glycero-beta-D-manno-heptose (R05644, EC 2.7.7.70). Catalysed by D-beta-D-heptose 7-phosphate kinase / D-beta-D-heptose 1-phosphate adenosyltransferase: C3B78_02155, rfaE2.
5. ADP-D-glycero-beta-D-manno-heptose => ADP-L-glycero-beta-D-manno-heptose. Reaction R05176. No gene is listed for this step.

## GDP-DDmanHep biosynthesis, sedoheptulose-7P => GDP-DDmanHep (module M01028, partly present)
1. Sedoheptulose 7-phosphate <=> D-glycero-alpha-D-manno-Heptose 7-phosphate (R09769, EC 5.3.1.28). Catalysed by D-sedoheptulose 7-phosphate isomerase: C3B78_02150.
2. D-glycero-alpha-D-manno-Heptose 7-phosphate => D-glycero-alpha-D-manno-Heptose 1,7-bisphosphate. Reaction R09770. No gene is listed for this step.
3. D-glycero-alpha-D-manno-Heptose 1,7-bisphosphate => D-glycero-alpha-D-manno-Heptose 1-phosphate. D-glycero-alpha-D-manno-Heptose 1,7-bisphosphate + H2O <=> D-glycero-alpha-D-manno-Heptose 1-phosphate + Orthophosphate (R09771, EC 3.1.3.83). Catalysed by D-glycero-D-manno-heptose 1,7-bisphosphate phosphatase: C3B78_02130.
4. D-glycero-alpha-D-manno-Heptose 1-phosphate => GDP-D-glycero-alpha-D-manno-heptose. Reaction R09772. No gene is listed for this step.

## Further reactions
- UDP-glucose => UDP-glucuronate. UDP-glucose + H2O + 2 NAD+ <=> UDP-glucuronate + 2 NADH + 2 H+ (R00286, EC 1.1.1.22). Catalysed by UDPglucose 6-dehydrogenase: C3B78_05310.
- UDP-N-acetyl-alpha-D-glucosamine => UDP-N-acetyl-2-amino-2-deoxy-D-glucuronate. UDP-N-acetyl-alpha-D-glucosamine + 2 NAD+ + H2O <=> UDP-N-acetyl-2-amino-2-deoxy-D-glucuronate + 2 NADH + 2 H+ (R00421, EC 1.1.1.136). Catalysed by UDP-N-acetyl-D-glucosamine dehydrogenase: C3B78_15550.
- GDP-mannose => GDP-4-dehydro-6-deoxy-D-mannose. GDP-mannose <=> GDP-4-dehydro-6-deoxy-D-mannose + H2O (R00888, EC 4.2.1.47). Catalysed by GDPmannose 4,6-dehydratase: C3B78_15395.
- D-Mannose 1-phosphate <=> GDP-mannose. GTP + D-Mannose 1-phosphate <=> Diphosphate + GDP-mannose (R00885, EC 2.7.7.13). Catalysed by mannose-1-phosphate guanylyltransferase: C3B78_05550.
- D-Glucose 1-phosphate <=> UDP-glucose. UTP + D-Glucose 1-phosphate <=> Diphosphate + UDP-glucose (R00289, EC 2.7.7.9). Catalysed by UTP--glucose-1-phosphate uridylyltransferase: galU (C3B78_13735), galU (C3B78_15590).
- N-Acetyl-alpha-D-glucosamine 1-phosphate => UDP-N-acetyl-alpha-D-glucosamine. UTP + N-Acetyl-alpha-D-glucosamine 1-phosphate <=> Diphosphate + UDP-N-acetyl-alpha-D-glucosamine (R00416, EC 2.7.7.23). Catalysed by bifunctional UDP-N-acetylglucosamine pyrophosphorylase / glucosamine-1-phosphate N-acetyltransferase: glmU (C3B78_05965).

## Modules complete in this genome
- dTDP-L-Rha biosynthesis, Glc-1P => dTDP-L-Rha (M00793)
